One subsystem of AGORA2 Actinobacillus pleuropneumoniae S8, a genome-scale metabolic model of Actinobacillus pleuropneumoniae S8, version 2.01: 71 reactions and 52 genes.

- 2,3-cyclic UMP(1-) + H2O -> 3-UMP(2-) + H+ in the cytosol. 2,3-Cyclic UMP 3-nucleotidohydrolase (EC 3.1.4.16), encoded by B838_RS0107060 or B838_RS0110425 or WP_012478411.1. MetaNetX MNXR34.
- 2,3-Cyclic CMP + H2O -> 3-cmp + H+ in the cytosol. 2,3-Cyclic CMP 3-nucleotidohydrolase (EC 3.1.4.16), encoded by WP_012478411.1 or B838_RS0107060 or B838_RS0110425. MetaNetX MNXR35.
- 2,3-Cyclic AMP + H2O -> 3-AMP(2-) + H+ in the cytosol. 2,3-Cyclic AMP 3-nucleotidohydrolase (EC 3.1.4.16), encoded by B838_RS0107060 or B838_RS0110425 or WP_012478411.1. MetaNetX MNXR36.
- 2,3-Cyclic GMP + H2O -> 3-GMP + H+ in the cytosol. 2,3-Cyclic GMP 3-nucleotidohydrolase (EC 3.1.4.16), encoded by B838_RS0107060 or B838_RS0110425 or WP_012478411.1. MetaNetX MNXR37.
- AMP + ATP <-> 2 ADP in the cytosol. Adenylate Kinase (EC 2.7.4.3), encoded by 1224142.3.578_17.peg. Rhea 12976; KEGG R00127; MetaNetX MNXR95450.
- AMP + triphosphate(5-) <-> ADP + Diphosphate in the cytosol. adenylate kinase (Inorganic triphosphate) (EC 2.7.4.3), encoded by B838_RS0102995 or WP_005617774.1. MetaNetX MNXR480.
- AMP + GTP <-> ADP + GDP in the cytosol. Adentylate Kinase (GTP) (EC 2.7.4.10, 2.7.4.4), encoded by 1224142.3.578_17.peg. MetaNetX MNXR95452.
- ATP -> 3,5-cyclic AMP(1-) + Diphosphate in the cytosol. Adenylate Cyclase (EC 4.6.1.1), encoded by (B838_RS0100275 or B838_RS0106230 or WP_005604803.1) or (WP_005604803.1 or B838_RS0106230 or B838_RS0100275). Rhea 15392; KEGG R00089; MetaNetX MNXR95444.
- ADPribose + H2O -> AMP + 2 H+ + alpha-D-Ribose 5-phosphate in the cytosol. ADPribose Diphosphatase (EC 3.6.1.13), encoded by B838_RS0101600 or nudF [WP_005599710.1]. MetaNetX MNXR95480.
- L-aspartate + GTP + IMP -> N6-(1,2-Dicarboxyethyl)-AMP + GDP + 2 H+ + phosphate in the cytosol. Adenylosuccinate Synthase (EC 6.3.4.4), encoded by 1224142.3.1113.peg. Rhea 15756; KEGG R01135; MetaNetX MNXR95495.
- P(1),P(4)-bis(5-adenosyl) tetraphosphate(4-) + H2O -> 2 ADP + 2 H+ in the cytosol. Ap4A hydrolase (EC 3.6.1.41), encoded by B838_RS0100935. MetaNetX MNXR734.
- H2O + adenosine 3,5-bismonophosphate(4-) -> AMP + phosphate in the cytosol. 3, 5-Bisphosphate Nucleotidase (EC 3.1.3.7, 3.1.3.97), encoded by B838_RS0103065. Rhea 10043; KEGG R00188; MetaNetX MNXR96321.
- ATP + Cytidine -> ADP + CMP + H+ in the cytosol. ATPcytidine 5-Phosphotransferase (EC 2.7.1.213, 2.7.1.48), encoded by B838_RS0100445 or WP_005601135.1 or (WP_005618157.1 or B838_RS0104900). Rhea 24677; KEGG R00513; MetaNetX MNXR97041.
- Cytidine + GTP -> CMP + GDP + H+ in the cytosol. cytidine kinase (GTP) (EC 2.7.1.213, 2.7.1.48), encoded by B838_RS0100445 or WP_005601135.1 or (B838_RS0104900 or WP_005618157.1). Rhea 28165; KEGG R00517; MetaNetX MNXR97042.
- ATP + CMP <-> ADP + CDP in the cytosol. Cytidylate Kinase (CMP) (EC 2.7.4.14, 2.7.4.25), encoded by cmk [WP_005607632.1] or B838_RS0101035. Rhea 11603; KEGG R00512; MetaNetX MNXR97047.
- AMP + CTP <-> ADP + CDP in the cytosol. adenylate kinase (CTP), encoded by 1224142.3.578_17.peg.
- ATP + CDP <-> ADP + CTP in the cytosol. Nucleoside-Diphosphate Kinase (ATP:CDP) (EC 2.7.4.6), encoded by B838_RS0103560 or ndk [WP_005596335.1]. Rhea 25240; KEGG R00570; MetaNetX MNXR101936.
- CTP + H2O + H+ -> Ammonium + UTP in the cytosol. dCTP deaminase (EC 3.5.4.13), encoded by B838_RS0100440 or dcd [WP_005597311.1]. MetaNetX MNXR82167.
- ATP + Ammonium + UTP -> ADP + CTP + 2 H+ + phosphate in the cytosol. CTP Synthase (NH3) (EC 6.3.4.2), encoded by B838_RS0103980 or (argG [WP_011848374.1] or B838_RS0103190). Rhea 16600; KEGG R00571; MetaNetX MNXR96944.
- CTP + Reduced thioredoxin -> dCTP + H2O + Oxidized thioredoxin in the cytosol. ribonucleoside-triphosphate reductase (CTP) (EC 1.17.4.2), encoded by B838_RS0103840. KEGG R02022; MetaNetX MNXR104076.
- AMP + dCTP <-> ADP + dCDP in the cytosol. adenylate kinase (dCTP), encoded by 1224142.3.578_17.peg.
- ATP + dCMP <-> ADP + dCDP in the cytosol. Cytidylate Kinase (dCMP) (EC 2.7.4.13, 2.7.4.14, 2.7.4.25), encoded by cmk [WP_005607632.1] or B838_RS0101035. Rhea 25097; KEGG R01665; MetaNetX MNXR97053.
- ATP + dCDP <-> ADP + dCTP in the cytosol. Nucleoside-Diphosphate Kinase (ATP:dCDP) (EC 2.7.4.6), encoded by B838_RS0103560 or ndk [WP_005596335.1]. Rhea 27681; KEGG R02326; MetaNetX MNXR101939.
- dCTP + H2O + H+ -> dUTP + Ammonium in the cytosol. dCTP deaminase (EC 3.5.4.13), encoded by dcd [WP_005597311.1] or B838_RS0100440. Rhea 22683; KEGG R02325; MetaNetX MNXR97201.
- AMP + dUTP <-> ADP + dUDP in the cytosol. adenylate kinase (dUTP), encoded by 1224142.3.578_17.peg.
- ATP + dUDP <-> ADP + dUTP in the cytosol. Nucleoside-Diphosphate Kinase (ATP:dUDP) (EC 2.7.4.6), encoded by B838_RS0103560 or ndk [WP_005596335.1]. Rhea 28585; KEGG R02331; MetaNetX MNXR101938.
- ATP + dUMP <-> ADP + dUDP in the cytosol. ATP:dUMP Phosphotransferase (EC 3.2.1.18), encoded by B838_RS0105115 or gmk [WP_005596134.1]. MetaNetX MNXR70065.
- Cytidine + UTP -> CMP + H+ + UDP in the cytosol. UTPcytidine 5-phosphotransferase (EC 2.7.1.48), encoded by B838_RS0100445 or WP_005601135.1 or (B838_RS0104900 or WP_005618157.1). MetaNetX MNXR73672.
- ATP + UDP <-> ADP + UTP in the cytosol. Nucleoside-Diphosphate Kinase (ATP:UDP) (EC 2.7.4.6), encoded by 1224142.3.689_16.peg. Rhea 25101; KEGG R00156; MetaNetX MNXR101935.
- Reduced thioredoxin + UTP -> dUTP + H2O + Oxidized thioredoxin in the cytosol. ribonucleoside-triphosphate reductase (UTP) (EC 1.17.4.2), encoded by B838_RS0103840. KEGG R02023; MetaNetX MNXR104079.
- AMP + UTP <-> ADP + UDP in the cytosol. Uridine triphosphate:AMP phosphotransferase (EC 2.7.4.10), encoded by 1224142.3.578_17.peg. MetaNetX MNXR73615.
- CDP + Reduced thioredoxin -> dCDP + H2O + Oxidized thioredoxin in the cytosol. Ribonucleoside-Diphosphate Reductase (CDP) (EC 1.17.4.1), encoded by (B838_RS0103925 or B838_RS0109075) or (B838_RS0103920 or B838_RS0109080). KEGG R02024; MetaNetX MNXR104064.
- ATP + dGMP <-> ADP + dGDP in the cytosol. Deoxyguanylate Kinase (dGMP:ATP) (EC 2.7.4.12, 2.7.4.13, 2.7.4.8), encoded by (gmk [WP_005596134.1] or B838_RS0105115) or (gmk [WP_005596134.1] or B838_RS0105115). Rhea 12700; KEGG R02090; MetaNetX MNXR97320.
- AMP + dGTP <-> ADP + dGDP in the cytosol. adenylate kinase (dGTP), encoded by 1224142.3.578_17.peg.
- ATP + dGDP <-> ADP + dGTP in the cytosol. Nucleoside-Diphosphate Kinase (ATP:dGDP) (EC 2.7.4.6), encoded by B838_RS0103560 or ndk [WP_005596335.1]. Rhea 27693; KEGG R01857; MetaNetX MNXR96118.
- ATP + Deoxyuridine -> ADP + dUMP + H+ in the cytosol. Deoxyuridine Kinase (ATP:Deoxyuridine) (EC 2.7.1.145, 2.7.1.21), encoded by B838_RS0106960 or DRF63_RS03370 [WP_005596891.1]. Rhea 28209; KEGG R02099; MetaNetX MNXR97817.
- dUMP + 5,10-Methylenetetrahydrofolate -> 7,8-Dihydrofolate + dTMP in the cytosol. Thymidylate Synthase (EC 2.1.1.45), encoded by 1224142.3.800_20.peg. KEGG R02101; MetaNetX MNXR104889.
- ATP + dTMP -> ADP + dTDP in the cytosol. DTMP Kinase (EC 2.7.4.12, 2.7.4.13, 2.7.4.9), encoded by B838_RS0110570 or tmk [WP_005599398.1]. Rhea 13520; KEGG R02094; MetaNetX MNXR97804.
- AMP + dTTP <-> ADP + dTDP in the cytosol. adenylate kinase (dTTP), encoded by 1224142.3.578_17.peg.
- ATP + dTDP <-> ADP + dTTP in the cytosol. Nucleoside-Diphosphate Kinase (ATP:dTDP) (EC 2.7.4.6), encoded by B838_RS0103560 or ndk [WP_005596335.1]. Rhea 27685; KEGG R02093; MetaNetX MNXR101937.
- Deoxyuridine + phosphate <-> 2-Deoxy-D-ribose 1-phosphate + uracil in the cytosol. Deoxyuridine Phosphorylase (EC 2.4.2.1, 2.4.2.2, 2.4.2.3, 2.4.2.4), encoded by B838_RS0106025 or deoD [WP_005597795.1]. Rhea 22827; KEGG R02484; MetaNetX MNXR97818.
- H2O + IMP + NAD+ -> H+ + NADH + Xanthosine 5-phosphate in the cytosol. IMP Dehydrogenase (EC 1.1.1.205), encoded by 1224142.3.892_19.peg. Rhea 11711; KEGG R01130; MetaNetX MNXR100830.
- ATP + L-glutamine + H2O + Xanthosine 5-phosphate -> AMP + L-glutamate + GMP + 2 H+ + Diphosphate in the cytosol. GMP Synthase (EC 6.3.5.2), encoded by 1224142.3.893_17.peg. Rhea 11683; KEGG R01231; MetaNetX MNXR100384.
- ATP + GMP <-> ADP + GDP in the cytosol. Guanylate Kinase (GMP:ATP) (EC 2.7.4.8), encoded by (B838_RS0105115 or gmk [WP_005596134.1]) or (gmk [WP_005596134.1] or B838_RS0105115). Rhea 20783; KEGG R00332; MetaNetX MNXR100144.
- dATP + GMP <-> dADP + GDP in the cytosol. guanylate kinase (GMPdATP) (EC 2.7.4.8), encoded by B838_RS0105115 or gmk [WP_005596134.1]. MetaNetX MNXR69139.
- AMP + dATP <-> ADP + dADP in the cytosol. adenylate kinase (dATP), encoded by 1224142.3.578_17.peg.
- ATP + dADP <-> ADP + dATP in the cytosol. Nucleoside-Diphosphate Kinase (ATP:dADP) (EC 2.7.4.6), encoded by B838_RS0103560 or ndk [WP_005596335.1]. Rhea 27677; KEGG R01137; MetaNetX MNXR101940.
- ATP + dAMP(2-) <-> ADP + dADP in the cytosol. ATP:AMP Phosphotransferase Ec:2.7.4.11, encoded by B838_RS0102995 or WP_005617774.1. MetaNetX MNXR68634.
- GMP + H2O -> Guanosine + phosphate in the cytosol. 5-Nucleotidase (GMP) (EC 3.1.3.5), encoded by B838_RS0110425 or B838_RS0100775. Rhea 27717; KEGG R01227; MetaNetX MNXR100381.
- Guanosine + H2O + H+ <-> Ammonium + xanthosine in the cytosol. Guanosine Aminohydrolase (EC 3.5.4.15), encoded by B838_RS0102030. KEGG R02145; MetaNetX MNXR105466.
- phosphate + xanthosine <-> alpha-D-Ribose 1-phosphate + Xanthine in the cytosol. Purine-Nucleoside Phosphorylase (Xanthosine) (EC 2.4.2.-, 2.4.2.1), encoded by B838_RS0106025 or deoD [WP_005597795.1]. Rhea 27641; KEGG R02297; MetaNetX MNXR103349.
- Adenosine + phosphate <-> Adenine + alpha-D-Ribose 1-phosphate in the cytosol. Purine-Nucleoside Phosphorylase (Adenosine) (EC 2.4.2.1), encoded by B838_RS0106025 or deoD [WP_005597795.1]. Rhea 27645; KEGG R01561; MetaNetX MNXR103343.
- H2O + Xanthosine 5-phosphate -> phosphate + xanthosine in the cytosol. 5-Nucleotidase (XMP) (EC 3.1.3.5), encoded by B838_RS0100775 or B838_RS0110425. Rhea 28533; KEGG R02719; MetaNetX MNXR102029.
- ATP + GDP <-> ADP + GTP in the cytosol. Nucleoside-Diphosphate Kinase (ATP:GDP) (EC 2.7.4.6), encoded by B838_RS0103560 or ndk [WP_005596335.1]. Rhea 27689; KEGG R00330; MetaNetX MNXR96119.
- ATP + dIDP <-> ADP + dITP(4-) in the cytosol. Nucleoside-Diphosphate Kinase (ATP:DIDP) (EC 2.7.4.6), encoded by ndk [WP_005596335.1]. Rhea 30942; KEGG R03530; MetaNetX MNXR101934.
- ATP + Nucleoside phosphate <-> ADP + Nucleoside diphosphate in the cytosol. ATP:nucleoside-phosphate phosphotransferase, encoded by B838_RS0105115 or gmk [WP_005596134.1].
- dAMP(2-) + H2O -> 2-deoxyadenosine + phosphate in the cytosol. 5-Nucleotidase (dAMP) (EC 3.1.3.5, 3.1.3.89), encoded by B838_RS0100775 or B838_RS0110425. Rhea 29374; KEGG R02088; MetaNetX MNXR102036.
- AMP + H2O -> Adenosine + phosphate in the cytosol. 5-Nucleotidase (AMP) (EC 3.1.3.5), encoded by B838_RS0110425 or B838_RS0100775. Rhea 29378; KEGG R00183; MetaNetX MNXR102037.
- Adenosine + ATP -> ADP + AMP + H+ in the cytosol. Adenosine Kinase (EC 2.7.1.20, 2.7.1.74), encoded by WP_005617375.1 or B838_RS0100220. Rhea 20827; KEGG R00185; MetaNetX MNXR95456.
- dGMP + H2O -> Deoxyguanosine + phosphate in the cytosol. 5-Nucleotidase (dGMP) (EC 3.1.3.5, 3.1.3.89), encoded by B838_RS0110425 or B838_RS0100775. Rhea 29382; KEGG R01968; MetaNetX MNXR102038.
- H2O + Guanosine 3,5-bis(diphosphate) -> GDP + Diphosphate in the cytosol. guanosine-3,5-bis(diphosphate) 3-diphosphatase (EC 3.1.7.2), encoded by B838_RS0110495 or WP_005618299.1. MetaNetX MNXR69771.
- ADP + Reduced thioredoxin -> dADP + H2O + Oxidized thioredoxin in the cytosol. Ribonucleoside-Diphosphate Reductase (ADP) (EC 1.17.4.1), encoded by (B838_RS0103925 or B838_RS0109075) or (B838_RS0109080 or B838_RS0103920). KEGG R02017; MetaNetX MNXR104060.
- GDP + Reduced thioredoxin -> dGDP + H2O + Oxidized thioredoxin in the cytosol. Ribonucleoside-Diphosphate Reductase (GDP) (EC 1.17.4.1), encoded by (B838_RS0103925 or B838_RS0109075) or (B838_RS0109080 or B838_RS0103920). KEGG R02019; MetaNetX MNXR104062.
- Reduced thioredoxin + UDP -> dUDP + H2O + Oxidized thioredoxin in the cytosol. Ribonucleoside-Diphosphate Reductase (UDP) (EC 1.17.4.1), encoded by (B838_RS0103925 or B838_RS0109075) or (B838_RS0109080 or B838_RS0103920). KEGG R02018; MetaNetX MNXR104066.
- ATP + Reduced thioredoxin -> dATP + H2O + Oxidized thioredoxin in the cytosol. ribonucleoside-triphosphate reductase (ATP) (EC 1.17.4.2), encoded by B838_RS0103840. KEGG R02014; MetaNetX MNXR104070.
- GTP + Reduced thioredoxin -> dGTP + H2O + Oxidized thioredoxin in the cytosol. ribonucleoside-triphosphate reductase (GTP) (EC 1.17.4.2), encoded by B838_RS0103840. KEGG R02020; MetaNetX MNXR104073.
- ATP + H+ + sulfate -> 5-adenylyl sulfate(2-) + Diphosphate in the cytosol. Sulfate Adenylyltransferase (EC 2.7.7.4), encoded by 1224142.3.1290_10.peg or 1224142.3.1291_9.peg. KEGG R00529; MetaNetX MNXR104240.
- ATP + Thymidine -> ADP + dTMP + H+ in the cytosol. Thymidine Kinase (ATP:Thymidine) (EC 2.7.1.145, 2.7.1.21), encoded by DRF63_RS03370 [WP_005596891.1] or B838_RS0106960. KEGG R01567; MetaNetX MNXR104885.
- ATP + UMP <-> ADP + UDP in the cytosol. UMP Kinase (EC 2.7.4.14, 2.7.4.22, 2.7.4.4), encoded by (WP_005617774.1 or B838_RS0102995) or (gmk [WP_005596134.1] or B838_RS0105115). KEGG R00158; MetaNetX MNXR105118.
- Cytidine + ITP(3-) -> CMP + H+ + IDP(3-) in the cytosol. ITPcytidine 5-phosphotransferase (EC 2.7.4.14), encoded by (B838_RS0101035 or cmk [WP_005607632.1]) or (WP_005618157.1 or B838_RS0104900). MetaNetX MNXR73711.
- ATP + IDP(3-) <-> ADP + ITP(3-) in the cytosol. Nucleoside-Diphosphate Kinase (ATP:IDP) (EC 2.7.4.6), encoded by B838_RS0103560 or ndk [WP_005596335.1]. Rhea 30350; KEGG R00722; MetaNetX MNXR101941.

Genes: B838_RS0107060, B838_RS0110425, WP_012478411.1, 1224142.3.578_17.peg, B838_RS0102995, WP_005617774.1, B838_RS0100275, B838_RS0106230, WP_005604803.1, WP_005617375.1, B838_RS0100220, B838_RS0101600, nudF, 1224142.3.1113.peg, B838_RS0100935, B838_RS0103065, B838_RS0103980, argG, B838_RS0103190, B838_RS0100445, WP_005601135.1, WP_005618157.1, B838_RS0104900, B838_RS0101035, cmk, dcd, B838_RS0100440, gmk, B838_RS0105115, B838_RS0110570, tmk, B838_RS0106960, DRF63_RS03370, B838_RS0106025, deoD, 1224142.3.893_17.peg, 1224142.3.892_19.peg, B838_RS0103560, ndk, 1224142.3.689_16.peg, B838_RS0100775, B838_RS0110495, WP_005618299.1, B838_RS0103925, B838_RS0109075, B838_RS0109080, B838_RS0103920, B838_RS0103840, 1224142.3.1290_10.peg, 1224142.3.1291_9.peg, 1224142.3.800_20.peg, B838_RS0102030

Subsystem: Nucleotide interconversion